coenzyme A biosynthesis II (eukaryotic) in Maribacter algarum (ex Zhang et al. 2020)
Subsystem of Maribacter_algarum (AuReMe/HoloInteract), a genome-scale metabolic model of Maribacter algarum (ex Zhang et al. 2020). It holds 3 reactions and 3 genes.

1. bifunctional phosphopantothenoylcysteine decarboxylase/phosphopantothenate--cysteine ligase CoaBC (P-PANTOCYSDECARB-RXN)
   H+ + (R)-4'-phosphopantothenoyl-L-cysteine => 4'-phosphopantetheine + CO2  (cytosol)
   Genes: FEE95_RS10455

2. pantetheine-phosphate adenylyltransferase (PANTEPADENYLYLTRAN-RXN)
   H+ + 4'-phosphopantetheine + ATP => 3'-dephospho-CoA + diphosphate  (cytosol)
   Genes: FEE95_RS15725

3. dephospho-CoA kinase (DEPHOSPHOCOAKIN-RXN)
   3'-dephospho-CoA + ATP => H+ + coenzyme A + ADP  (cytosol)
   Genes: FEE95_RS10485

Genes: FEE95_RS10485, FEE95_RS10455, FEE95_RS15725